888828.3 (emmamglass/ProbioticsAndWomensHealth): Pantothenate and CoA biosynthesis
Organism: Haemophilus parainfluenzae ATCC 33392
12 reactions and 13 genes.
The model file names no subsystems; reactions are grouped by the subsystem or pathway that their identifiers have in BiGG, VMH, KEGG or MetaCyc, so a group may be only a fragment of its pathway.
Identifiers like hpr:PARA_11370 are KEGG genes, often of other species, which seem to stand in for this genome's matching genes.

reaction | equation | compartment | EC | gene rule | PMID
CoA:apo-[acyl-carrier-protein] pantetheinephosphotransferase | apo-ACP + CoA ⇌ Adenosine 3-5-bisphosphate + ACP | cytosol | 2.7.8.-, 2.7.8.7 | hpr:PARA_11370 | -
Acetolactate Synthase | 2 Pyruvate + H+ → CO2 + ALCTT | cytosol | 2.2.1.6 | hpr:PARA_05680 or hpr:PARA_05670 or hpr:PARA_14610 or hpr:PARA_14620 | -
2,3-Dihydroxy-3-Methylbutanoate:Nadp+ Oxidoreductase (Isomerizing) | ALCTT + NADPH + H+ ⇌ NADP + 2,3-Dihydroxy-isovalerate | cytosol | 1.1.1.86 | hpr:PARA_04800 | -
2,3-Dihydroxy-3-methylbutanoate hydro-lyase | 2,3-Dihydroxy-isovalerate → H2O + 3-Methyl-2-oxobutanoate | cytosol | 4.2.1.9 | hpr:PARA_05710 | -
ATP:pantothenate 4'-phosphotransferase | Pantetheine + ATP ⇌ Phosphopantetheine + ADP + H+ | cytosol | 2.7.1.33, 2.7.1.34 | hpr:PARA_06570 | -
Dephospho-CoA nucleotidohydrolase | Dephospho-CoA + H2O ⇌ Phosphopantetheine + AMP + 2 H+ | cytosol | 3.6.1.9 | hpr:PARA_03980 | -
Pantetheine-Phosphate Adenylyltransferase | ATP + Phosphopantetheine → PPi + Dephospho-CoA | cytosol | 2.7.7.3 | hpr:PARA_04690 | -
Dephospho-Coa Kinase | ATP + Dephospho-CoA → ADP + CoA + H+ | cytosol | 2.7.1.24 | apag:EIA51_08545 or hpr:PARA_01120 | -
ATP:pantothenate 4'-phosphotransferase | PAN + ATP ⇌ 4-phosphopantothenate + ADP + H+ | cytosol | 2.7.1.33 | hpr:PARA_06570 | -
(R)-4'-Phosphopantothenate:L-Cysteine Ligase | 4-phosphopantothenate + CTP + L-Cysteine → PPi + CMP + 2 H+ + (R)-4'-Phosphopantothenoyl-L-cysteine | cytosol | 6.3.2.5 | hpr:PARA_00730 | -
ATP:pantothenate 4'-phosphotransferase | N-Pantothenoylcysteine + ATP ⇌ (R)-4'-Phosphopantothenoyl-L-cysteine + ADP + H+ | cytosol | 2.7.1.33 | hpr:PARA_06570 | -
N-[(R)-4'-Phosphopantothenoyl]-L-cysteine carboxy-lyase | (R)-4'-Phosphopantothenoyl-L-cysteine + H+ → CO2 + Phosphopantetheine | cytosol | 4.1.1.36 | hpr:PARA_00730 | -

Genes: hpr:PARA_03980, apag:EIA51_08545, hpr:PARA_01120, hpr:PARA_05710, hpr:PARA_04800, hpr:PARA_11370, hpr:PARA_05680, hpr:PARA_05670, hpr:PARA_14610, hpr:PARA_14620, hpr:PARA_06570, hpr:PARA_00730, hpr:PARA_04690